65058.66 (emmamglass/PATHGENN): genome-scale metabolic model of Corynebacterium ulcerans
File 65058.66.sbml in the GitHub repository emmamglass/PATHGENN.

The model has 1063 reactions, 1122 metabolites and 734 genes. Metabolites by compartment: cytosol 1075, extracellular 47.
The model file names no subsystems; reactions are grouped by the subsystem or pathway that their identifiers have in BiGG, VMH, KEGG or MetaCyc, so a group may be only a fragment of its pathway.

Subsystems (reactions, genes):
- Reactions with no subsystem: 98, 75
- Purine metabolism: 82, 75
- Pyrimidine metabolism: 64, 43
- Exchange and demand reactions: 48, 0
- Porphyrin and chlorophyll metabolism: 45, 48
- Transport: 41, 0
- Fatty acid biosynthesis: 35, 9
- Glycolysis / Gluconeogenesis: 28, 38
- Glycine, serine and threonine metabolism: 22, 28
- Metabolism of xenobiotics by cytochrome P450: 20, 3
- Arginine and proline metabolism: 19, 20
- Phenylalanine, tyrosine and tryptophan biosynthesis: 18, 24
- Ubiquinone and other terpenoid-quinone biosynthesis: 18, 15
- Alanine, aspartate and glutamate metabolism: 18, 23
- Valine, leucine and isoleucine biosynthesis: 17, 9
- Pentose phosphate pathway: 17, 19
- Cysteine and methionine metabolism: 16, 22
- Nicotinate and nicotinamide metabolism: 15, 15
- One carbon pool by folate: 15, 13
- Starch and sucrose metabolism: 14, 16
- Amino sugar and nucleotide sugar metabolism: 14, 12
- Terpenoid backbone biosynthesis: 13, 11
- Folate biosynthesis: 13, 14
- Pantothenate and CoA biosynthesis: 13, 12
- Fatty acid elongation: 13, 4
- Glycerophospholipid metabolism: 12, 13
- Valine, leucine and isoleucine degradation: 12, 16
- Citrate cycle (TCA cycle): 12, 13
- Fructose and mannose metabolism: 11, 15
- Pyruvate metabolism: 11, 17
- Phenylalanine metabolism: 10, 15
- Riboflavin metabolism: 10, 10
- Lysine biosynthesis: 10, 19
- Histidine metabolism: 10, 13
- Glycerolipid metabolism: 9, 17
- Drug metabolism - other enzymes: 9, 12
- Thiamine metabolism: 8, 9
- Peptidoglycan biosynthesis: 8, 11
- Galactose metabolism: 8, 10
- Biotin metabolism: 7, 10
- Glyoxylate and dicarboxylate metabolism: 7, 16
- Methane metabolism: 7, 8
- Fatty Acid Degradation: 7, 8
- Vitamin B6 metabolism: 7, 4
- Limonene and pinene degradation: 7, 4
- Tryptophan metabolism: 6, 6
- Streptomycin biosynthesis: 6, 9
- Glutathione metabolism: 6, 9
- Glucosinolate biosynthesis: 6, 1
- Propanoate metabolism: 6, 10
- Tyrosine metabolism: 5, 5
- Aminobenzoate degradation: 4, 5
- Selenocompound metabolism: 4, 10
- Nitrogen metabolism: 4, 10
- beta-Alanine metabolism: 4, 6
- Drug metabolism - cytochrome P450: 4, 3
- Pentose and glucuronate interconversions: 4, 5
- Sulfur metabolism: 3, 8
- Butanoate metabolism: 3, 2
- fatty acid beta-oxidation II (peroxisome): 3, 2
- Nitrotoluene degradation: 3, 1
- Lysine degradation: 3, 5
- Benzoate degradation: 3, 5
- Retinol metabolism: 3, 3
- phytyl diphosphate biosynthesis: 3, 1
- D-Glutamine and D-glutamate metabolism: 3, 5
- Carotenoid biosynthesis: 3, 1
- Clavulanic acid biosynthesis: 3, 1
- D-Alanine metabolism: 2, 4
- Butirosin and neomycin biosynthesis: 2, 5
- Phosphonate and phosphinate metabolism: 2, 2
- Cyanoamino acid metabolism: 2, 1
- Phenylpropanoid biosynthesis: 2, 2
- Inositol phosphate metabolism: 2, 2
- molybdenum cofactor biosynthesis: 2, 6
- Sphingolipid metabolism: 2, 2
- Chloroalkane and chloroalkene degradation: 2, 4
- Arachidonic acid metabolism: 2, 2
- Biosynthesis of ansamycins: 2, 2
- Carbon fixation in photosynthetic organisms: 2, 2
- Aminoacyl-tRNA biosynthesis: 2, 3
- Taurine and hypotaurine metabolism: 2, 2
- Naphthalene degradation: 2, 2
- Lipopolysaccharide biosynthesis: 2, 2
- pyoverdine I biosynthesis: 2, 0
- capsaicin biosynthesis: 2, 0
- Styrene degradation: 1, 3
- N-Glycan biosynthesis: 1, 4
- pyruvate fermentation to acetate and lactate I: 1, 5
- Carbon fixation pathways in prokaryotes: 1, 1
- cyanate degradation: 1, 3
- glycerol degradation V: 1, 5
- L-idonate degradation: 1, 1
- superpathway of cytosolic glycolysis (plants), pyruvate dehydrogenase and TCA cycle: 1, 6
- Biosynthesis of unsaturated fatty acids: 1, 3
- Geraniol degradation: 1, 2
- unsaturated, even numbered fatty acid beta-oxidation: 1, 3
- Caprolactam degradation: 1, 1
- Lipoic acid metabolism: 1, 1
- Puromycin biosynthesis: 1, 1
- superpathway of seleno-compound metabolism: 1, 1
- Biosynthesis of type II polyketide products: 1, 1
- Steroid hormone biosynthesis: 1, 1
- enterobacterial common antigen biosynthesis: 1, 1
- C5-Branched dibasic acid metabolism: 1, 1
- Ascorbate and aldarate metabolism: 1, 2
- Chlorocyclohexane and chlorobenzene degradation: 1, 1
- Glycosphingolipid biosynthesis - ganglio series: 1, 1
- Ether lipid metabolism: 1, 1
- Penicillin and cephalosporin biosynthesis: 1, 1
- nitrate reduction I (denitrification): 1, 0
- Monoterpenoid biosynthesis: 1, 0
- iron reduction and absorption: 1, 0
- poly(ribitol phosphate) wall teichoic acid biosynthesis I (B. subtilis): 1, 0
- rubber biosynthesis: 1, 0
- L-lysine biosynthesis I: 1, 0
- palmitate biosynthesis I (animals and fungi): 1, 0
- assimilatory sulfate reduction II: 1, 0
- oleoresin monoterpene volatiles biosynthesis: 1, 0
- L-methionine biosynthesis IV (archaea): 1, 0
- hydrogen production I: 1, 0
- nitrogen fixation II (flavodoxin): 1, 0
- nitrite-dependent anaerobic methane oxidation: 1, 0

Biomass reaction Biomass Reaction: 0.4 Protein biosynthesis + 0.15 RNA transcription + 0.05 DNA replication + 0.05 Lipid + 0.2 Cell Wall polymer + 0.2 Cofactor Pool + 20 H2O + 20 ATP => Biomass + 20 ADP + 20 Phosphate